E. lenta ATCC 25559 (complicatedZ/CGP): Reactions with no subsystem (part 2 of 2)
Organism: an organism or community that the file does not name
196 reactions and 207 genes.

- CTP + 1,2-dianteisoheptadecanoyl-sn-glycerol 3-phosphate → PPi + H+ + CDP-1,2-dianteisoheptadecanoylglycerol in the cytosol. anteisoheptadecanoyl-phosphatidate cytidylyltransferase (EC 2.7.7.41), encoded by BGFGDJBK_02956.
- 7-methyl-3-hydroxy-octanoyl-ACP ⇌ H2O + 7-methyl-trans-oct-2-enoyl-ACP in the cytosol. 7-methyl-3-hydroxy-octanoyl-ACP hydro-lyase (EC 4.2.1.0), encoded by BGFGDJBK_00331.
- NAD + TTP → NADP + H+ + dTDP in the cytosol. NAD kinase (dTTP) (EC 2.7.1.23), encoded by BGFGDJBK_02723.
- H2O + gly-pro-L → Glycine + L-Proline in the cytosol. methionyl aminopeptidase, encoded by BGFGDJBK_02731 or BGFGDJBK_00415 or BGFGDJBK_01008 or BGFGDJBK_03034.
- ATP + CoA + fa4 → PPi + AMP + fa4coa in the cytosol. FACOAL150(anteiso) (EC 6.2.1.3), encoded by BGFGDJBK_02049 or BGFGDJBK_02636 or BGFGDJBK_02838.
- L-Lactate + Ubiquinone-8 → Pyruvate + Ubiquinol-8 in the cytosol. lactate oxidation (EC 1.1.2.3), encoded by BGFGDJBK_01728.
- Pyruvate + UTP → UDP + Phosphoenolpyruvate + H+ in the cytosol. UTP:pyruvate 2-O-phosphotransferase (EC 2.7.1.40), encoded by BGFGDJBK_01377.
- CO2 + Acetyl-CoA + H+ + Reducedferredoxin ⇌ CoA + Pyruvate + Oxidizedferredoxin in the cytosol. pyruvate ferredoxin oxidoreductase (EC 1.2.7.1), encoded by BGFGDJBK_01966 or BGFGDJBK_01967 or BGFGDJBK_01966 or BGFGDJBK_02754 or BGFGDJBK_01968.
- Pyruvate + CTP → Phosphoenolpyruvate + H+ + CDP in the cytosol. CTP:pyruvate 2-O-phosphotransferase (EC 2.7.1.40), encoded by BGFGDJBK_01377.
- CoA + Indolepyruvate + Oxidizedferredoxin ⇌ CO2 + S-2-(Indol-3-yl)acetyl-CoA + Reducedferredoxin in the cytosol. 3-(indol-3-yl)pyruvate:ferredoxin oxidoreductase (decarboxylating,CoA-indole-acetylating) (EC 1.2.7.8), encoded by BGFGDJBK_00066 or BGFGDJBK_01469 or BGFGDJBK_00067 or BGFGDJBK_01470.
- ATP + 1,2-Diisopentadecanoyl-sn-glycerol ⇌ ADP + 1,2-diisopentadecanoyl-sn-glycerol 3-phosphate in the cytosol. isopentadecanoyl-Diacylglycerol kinase (EC 2.7.1.107), encoded by BGFGDJBK_00124.
- CTP + 1,2-diisopentadecanoyl-sn-glycerol 3-phosphate → PPi + H+ + CDP-1,2-diisopentadecanoylglycerol in the cytosol. isopentadecanoyl-phosphatidate cytidylyltransferase (EC 2.7.7.41), encoded by BGFGDJBK_02956.
- ATP + 1,2-Diacyl-sn-glycerol dioctadec-11-enoyl ⇌ ADP + 1,2-dioctadec-11-enoyl-sn-glycerol 3-phosphate in the cytosol. diacylglycerol kinase (n-C18:1) (EC 2.7.1.107), encoded by BGFGDJBK_00124.
- CTP + 1,2-dioctadec-11-enoyl-sn-glycerol 3-phosphate → PPi + H+ + CDP-1,2-dioctadec-11-enoylglycerol in the cytosol. CDP-diacylglycerol synthetase (n-C18:1) (EC 2.7.7.41), encoded by BGFGDJBK_02956.
- ATP + 1,2-Diacyl-sn-glycerol dihexadecanoyl → ADP + 1,2-dihexadecanoyl-sn-glycerol 3-phosphate in the cytosol. diacylglycerol kinase (n-C16:0) (EC 2.7.1.107), encoded by BGFGDJBK_00124.
- CTP + 1,2-dihexadecanoyl-sn-glycerol 3-phosphate → PPi + H+ + CDP-1,2-dihexadecanoylglycerol in the cytosol. CDP-diacylglycerol synthetase (n-C16:0) (EC 2.7.7.41), encoded by BGFGDJBK_02956.
- ATP + NH3 + Undecaprenyl-diphospho-N-acetylmuramoyl-(N-acetylglucosamine)-L-alanyl-D-glutamyl-L-lysyl-D-alanyl-D-alanine → ADP + Phosphate + H+ + Undecaprenyl-diphospho-N-acetylmuramoyl-(N-acetylglucosamine)-L-alanyl-D-glutaminyl-L-lysyl-D-alanyl-D-alanine in the cytosol. Undecaprenyl-diphospho-N-acetylmuramoyl-(N-acetylglucosamine)- (EC 6.3.1.2), encoded by BGFGDJBK_00362.
- H+ + dATP + GMP ⇌ GDP + dADP in the cytosol. guanylate kinase (GMP:dATP), encoded by BGFGDJBK_00143.
- 6-methyl-3-hydroxy-octanoyl-ACP ⇌ H2O + 6-methyl-trans-oct-2-enoyl-ACP in the cytosol. 6-methyl-3-hydroxy-octanoyl-ACP hydro-lyase (EC 4.2.1.0), encoded by BGFGDJBK_00331.
- H2O + two linked disacharide pentapeptide and tetrapeptide murein units (uncrosslinked, middle of chain) ⇌ D-Alanine + two linked disacharide tetrapeptide murein units (uncrosslinked, middle of chain) in the cytosol. murein D,D-carboxypeptidase (murein5p4p) (periplasm) (EC 3.4.16.4), encoded by BGFGDJBK_00064 or BGFGDJBK_01105.
- 24 ATP + 24 D-Alanine + Myristoyllipoteichoic acid (n=24), linked, unsubstituted → 24 PPi + 24 AMP + 50 H+ + Myristoyllipoteichoic acid (n=24), linked, D-alanine substituted in the cytosol. myristoyl-lipoteichoic acid synthesis (n=24), unlinked, D-alanine substituted, encoded by BGFGDJBK_00279.
- 24 ATP + 24 D-Alanine + Isopentadecanoyllipoteichoic acid (n=24), linked, unsubstituted → 24 PPi + 24 AMP + 48 H+ + Isopentadecanoyllipoteichoic acid (n=24), linked, D-alanine substituted in the cytosol. isopentadecanoyl-lipoteichoic acid synthesis (n=24), unlinked, D-alanine substituted, encoded by BGFGDJBK_00279.
- 24 ATP + 24 D-Alanine + Isotetradecanoyllipoteichoic acid (n=24), linked, unsubstituted → 24 PPi + 24 AMP + 48 H+ + Isotetradecanoyllipoteichoic acid (n=24), linked, D-alanine substituted in the cytosol. isotetradecanoyl-lipoteichoic acid synthesis (n=24), unlinked, D-alanine substituted, encoded by BGFGDJBK_00279.
- 24 ATP + 24 D-Alanine + Palmitoyllipoteichoic acid (n=24), linked, unsubstituted → 24 PPi + 24 AMP + 48 H+ + Palmitoyllipoteichoic acid (n=24), linked, D-alanine substituted in the cytosol. palmitoyl-lipoteichoic acid synthesis (n=24), unlinked, D-alanine substituted, encoded by BGFGDJBK_00279.
- 24 ATP + 24 D-Alanine + Isohexadecanoyllipoteichoic acid (n=24), linked, unsubstituted → 24 PPi + 24 AMP + 48 H+ + Isohexadecanoyllipoteichoic acid (n=24), linked, D-alanine substituted in the cytosol. isohexadecanoyl-lipoteichoic acid synthesis (n=24), unlinked, D-alanine substituted, encoded by BGFGDJBK_00279.
- 24 ATP + 24 D-Alanine + Anteisopentadecanoyllipoteichoic acid (n=24), linked, unsubstituted → 24 PPi + 24 AMP + 47 H+ + Anteisopentadecanoyllipoteichoic acid (n=24), linked, D-alanine substituted in the cytosol. anteisopentadecanoyl-lipoteichoic acid synthesis (n=24), unlinked, D-alanine substituted, encoded by BGFGDJBK_00279.
- 45 ATP + 45 D-Alanine + Prenol-45n teichoic acid → 45 PPi + 45 AMP + 90 H+ + Prenol-45n teichoic acid-alanine substituted in the cytosol. D-alanine-poly(phosphoribitol) ligase (EC 6.1.1.13), encoded by BGFGDJBK_00281 and BGFGDJBK_00279 and BGFGDJBK_00282.
- 24 ATP + 24 D-Alanine + Isoheptadecanoyllipoteichoic acid (n=24), linked, unsubstituted → 24 PPi + 24 AMP + 48 H+ + Isoheptadecanoyllipoteichoic acid (n=24), linked, D-alanine substituted in the cytosol. isoheptadecanoyl-lipoteichoic acid synthesis (n=24), unlinked, D-alanine substituted, encoded by BGFGDJBK_00279.
- H2O + two disacharide linked murein units, pentapeptide crosslinked tetrapeptide (A2pm->D-ala) (middle of chain) ⇌ D-Alanine + two disacharide linked murein units, tetrapeptide corsslinked tetrapeptide (A2pm->D-ala) (middle of chain) in the cytosol. murein D,D-carboxypeptidase (murein5px4p) (periplasm) (EC 3.4.16.4), encoded by BGFGDJBK_00064 or BGFGDJBK_01105.
- 24 ATP + 24 D-Alanine + Anteisoheptadecanoyllipoteichoic acid (n=24), linked, unsubstituted → 24 PPi + 24 AMP + 48 H+ + Anteisoheptadecanoyllipoteichoic acid (n=24), linked, D-alanine substituted in the cytosol. anteisoheptadecanoyl-lipoteichoic acid synthesis (n=24), unlinked, D-alanine substituted, encoded by BGFGDJBK_00279.
- 24 ATP + 24 D-Alanine + Stearoyllipoteichoic acid (n=24), linked, unsubstituted → 24 PPi + 24 AMP + 48 H+ + Stearoyllipoteichoic acid (n=24), linked, D-alanine substituted in the cytosol. stearoyl-lipoteichoic acid synthesis (n=24), unlinked, D-alanine substituted, encoded by BGFGDJBK_00279.
- H2O + two disacharide linked murein units, tetrapeptide corsslinked tetrapeptide (A2pm->D-ala) (middle of chain) ⇌ two linked disacharide tetrapeptide murein units (uncrosslinked, middle of chain) in the cytosol. murein D,D-endopeptidase (murein4px4p) (periplasm), encoded by BGFGDJBK_00064 or BGFGDJBK_01105.
- (R)-3-hydroxy-cis-vacc-11-enoyl-[acyl-carrier protein] ⇌ H2O + trans-3-cis-11-vacceoyl-[acyl-carrier protein] in the cytosol. 3-hydroxyacyl-[acyl-carrier-protein] dehydratase (n-C18:1) (EC 4.2.1.61), encoded by BGFGDJBK_00331.
- H2O + NAD + Aminoacetaldehyde → NADH + Glycine + 2 H+ in the cytosol. aldehyde dehydrogenase (aminoacetaldehyde, NAD), encoded by BGFGDJBK_02965.
- H2O + Ala-Leu → L-Alanine + L-Leucine in the cytosol. aminopeptidase (EC 3.4.13.18), encoded by BGFGDJBK_02731 or BGFGDJBK_00415 or BGFGDJBK_01008 or BGFGDJBK_03034.
- ATP + CoA + fa12 → PPi + AMP + fa12coa in the cytosol. FACOAL170(anteiso) (EC 6.2.1.3), encoded by BGFGDJBK_02049 or BGFGDJBK_02636 or BGFGDJBK_02838.
- ATP + Phosphate ⇌ ADP + PPi in the cytosol. polyphosphate kinase (EC 2.7.4.1), encoded by BGFGDJBK_01533.
- NADP + GDP-L-rhamnose ⇌ NADPH + H+ + GDP-4-oxo-L-rhamnose in the cytosol. dTDP-6-deoxy-L-mannose:NADP+ 4-oxidoreductase (EC 1.1.1.133), encoded by BGFGDJBK_00394.
- H2O + NAD + Glyoxalate ⇌ NADH + 2 H+ + Oxalate in the cytosol. aldehyde dehydrogenase (glyoxylate, NAD), encoded by BGFGDJBK_02965.
- ATP + 1,2-Diisohexadecanoyl-sn-glycerol → ADP + 1,2-diisohexadecanoyl-sn-glycerol 3-phosphate in the cytosol. isohexadecanoyl-Diacylglycerol kinase (EC 2.7.1.107), encoded by BGFGDJBK_00124.
- CTP + 1,2-diisohexadecanoyl-sn-glycerol 3-phosphate → PPi + H+ + CDP-1,2-diisohexadecanoylglycerol in the cytosol. isohexadecanoyl-phosphatidate cytidylyltransferase (EC 2.7.7.41), encoded by BGFGDJBK_02956.
- H2O + 2-Acyl-sn-glycero-3-phosphoglycerol tetradec-7-enoyl → H+ + Glycerophosphoglycerol + tetradecenoate in the cytosol. Lysophospholipase L2 (2-acylglycerophosphoglycerol, n-C14:1) (EC 3.1.1.5), encoded by BGFGDJBK_00847 or BGFGDJBK_00635.
- ATP + 1,2-Diacyl-sn-glycerol dioctadecanoyl → ADP + 1,2-dioctadecanoyl-sn-glycerol 3-phosphate in the cytosol. diacylglycerol kinase (n-C18:0) (EC 2.7.1.107), encoded by BGFGDJBK_00124.
- CTP + 1,2-dioctadecanoyl-sn-glycerol 3-phosphate → PPi + H+ + CDP-1,2-dioctadecanoylglycerol in the cytosol. CDP-diacylglycerol synthetase (n-C18:0) (EC 2.7.7.41), encoded by BGFGDJBK_02956.
- NADH + H2O2 + H+ → 2 H2O + NAD in the cytosol. NADH:hydrogen-peroxide oxidoreductase (EC 1.11.1.1), encoded by BGFGDJBK_00470.
- H2O + 1,3-Bisphospho-D-glycerate → Phosphate + H+ + 3-Phosphoglycerate in the cytosol. 3-Phospho-D-glyceroyl phosphate phosphohydrolase (EC 3.6.1.7), encoded by BGFGDJBK_01018.
- H+ + Octadecenoyl-ACP + 1-octadec-11-enoyl-sn-glycerol 3-phosphate → ACP + 1,2-dioctadec-11-enoyl-sn-glycerol 3-phosphate in the cytosol. 1-octadec-7-enoyl-sn-glycerol 3-phosphate O-acyltransferase (n-C18:1) (EC 2.3.1.51), encoded by BGFGDJBK_01134.
- 13-methyl-3-hydroxy-tetra-decanoyl-ACP ⇌ H2O + 13-methyl-trans-tetra-dec-2-enoyl-ACP in the cytosol. 13-methyl-3-hydroxy-tetra-decanoyl-ACP hydro-lyase (EC 4.2.1.0), encoded by BGFGDJBK_00331.
- ATP + 1,2-Diisoheptadecanoyl-sn-glycerol ⇌ ADP + 1,2-diisoheptadecanoyl-sn-glycerol 3-phosphate in the cytosol. isoheptadecanoyl-Diacylglycerol kinase (EC 2.7.1.107), encoded by BGFGDJBK_00124.
- CTP + 1,2-diisoheptadecanoyl-sn-glycerol 3-phosphate → PPi + H+ + CDP-1,2-diisoheptadecanoylglycerol in the cytosol. isoheptadecanoyl-phosphatidate cytidylyltransferase (EC 2.7.7.41), encoded by BGFGDJBK_02956.
- R-3-Hydroxyoctadecanoyl-acyl-carrierprotein- ⇌ H2O + trans-octadec-2-enoyl-[acyl-carrier protein] in the cytosol. 3-hydroxyacyl-[acyl-carrier-protein] dehydratase (n-C18:0) (EC 4.2.1.61), encoded by BGFGDJBK_00331.
- NADH + H+ + trans-octadec-2-enoyl-[acyl-carrier protein] ⇌ NAD + Octadecanoyl-ACP in the cytosol. enoyl-[acyl-carrier-protein] reductase (NADH) (n-C18:0) (EC 1.3.1.9), encoded by BGFGDJBK_00335.
- 45 UDPglucuronate + 45 UDP-N-acetyl-D-galactosamine ⇌ 45 UDP + 45 UMP + teichuronic acid (GlcA + GalNac, 45 repeating unit) in the cytosol. teichuronic acid (n=45), unlinked, GalNAc-GlcA repeated, encoded by BGFGDJBK_02903.
- H+ + (CH3)3NO + 2-Demethylmenaquinol 8 ⇌ H2O + (CH3)3N + 2-Demethylmenaquinone 8 in the cytosol. Trimethylamine N-oxide reductase (demethylmenaquinol 8), encoded by BGFGDJBK_00575 or BGFGDJBK_00919 or BGFGDJBK_00825 or BGFGDJBK_02188 or BGFGDJBK_03141 or BGFGDJBK_01578 or BGFGDJBK_01972 or BGFGDJBK_02939 or BGFGDJBK_00916 or BGFGDJBK_01976 or BGFGDJBK_02483 or BGFGDJBK_02499 or BGFGDJBK_02807 or BGFGDJBK_01584 or BGFGDJBK_00940 or BGFGDJBK_02564 or BGFGDJBK_03138 or BGFGDJBK_01582 or BGFGDJBK_02127 or BGFGDJBK_02005 or BGFGDJBK_02495 or BGFGDJBK_01047 or BGFGDJBK_00163 or BGFGDJBK_02189 or BGFGDJBK_02565 or BGFGDJBK_01579 or BGFGDJBK_00917 or BGFGDJBK_01973 or BGFGDJBK_01580 or BGFGDJBK_00576 or BGFGDJBK_02938 or BGFGDJBK_03140 or BGFGDJBK_02059 or BGFGDJBK_00918 or BGFGDJBK_01974 or BGFGDJBK_00826 or BGFGDJBK_02128 or BGFGDJBK_01048 or BGFGDJBK_00939.
- DMSO + 2-Demethylmenaquinol 8 ⇌ H2O + Methyl sulfide + 2-Demethylmenaquinone 8 in the cytosol. Dimethyl sulfoxide reductase (Demethylmenaquinol 8), encoded by BGFGDJBK_00575 or BGFGDJBK_00919 or BGFGDJBK_00825 or BGFGDJBK_02188 or BGFGDJBK_03141 or BGFGDJBK_01578 or BGFGDJBK_01972 or BGFGDJBK_02939 or BGFGDJBK_00916 or BGFGDJBK_01976 or BGFGDJBK_02483 or BGFGDJBK_02499 or BGFGDJBK_02807 or BGFGDJBK_01584 or BGFGDJBK_00940 or BGFGDJBK_02564 or BGFGDJBK_03138 or BGFGDJBK_01582 or BGFGDJBK_02127 or BGFGDJBK_02005 or BGFGDJBK_02495 or BGFGDJBK_01047 or BGFGDJBK_00163 or BGFGDJBK_02189 or BGFGDJBK_02565 or BGFGDJBK_01579 or BGFGDJBK_00917 or BGFGDJBK_01973 or BGFGDJBK_01580 or BGFGDJBK_00576 or BGFGDJBK_02938 or BGFGDJBK_03140 or BGFGDJBK_02059 or BGFGDJBK_00918 or BGFGDJBK_01974 or BGFGDJBK_00826 or BGFGDJBK_02128 or BGFGDJBK_01048 or BGFGDJBK_00939.
- DMSO + Menaquinol 8 ⇌ H2O + Methyl sulfide + Menaquinone 8 in the cytosol. Dimethyl sulfoxide reductase (Menaquinol 8), encoded by BGFGDJBK_00575 or BGFGDJBK_00919 or BGFGDJBK_00825 or BGFGDJBK_02188 or BGFGDJBK_03141 or BGFGDJBK_01578 or BGFGDJBK_01972 or BGFGDJBK_02939 or BGFGDJBK_00916 or BGFGDJBK_01976 or BGFGDJBK_02483 or BGFGDJBK_02499 or BGFGDJBK_02807 or BGFGDJBK_01584 or BGFGDJBK_00940 or BGFGDJBK_02564 or BGFGDJBK_03138 or BGFGDJBK_01582 or BGFGDJBK_02127 or BGFGDJBK_02005 or BGFGDJBK_02495 or BGFGDJBK_01047 or BGFGDJBK_00163 or BGFGDJBK_02189 or BGFGDJBK_02565 or BGFGDJBK_01579 or BGFGDJBK_00917 or BGFGDJBK_01973 or BGFGDJBK_01580 or BGFGDJBK_00576 or BGFGDJBK_02938 or BGFGDJBK_03140 or BGFGDJBK_02059 or BGFGDJBK_00918 or BGFGDJBK_01974 or BGFGDJBK_00826 or BGFGDJBK_02128 or BGFGDJBK_01048 or BGFGDJBK_00939.
- L-Lactate + Menaquinone 8 → Pyruvate + Menaquinol 8 in the cytosol. L-Lactate dehydrogenase (menaquinone) (EC 1.1.2.3), encoded by BGFGDJBK_01728.
- hexadecanoyl-acp + Malonyl-acyl-carrierprotein- → CO2 + ACP + 3-Oxooctodecanoyl-ACP in the cytosol. 3-Oxooctodecanoyl-ACP:malonyl-[acyl-carrier-protein] C-acyltransferase (decarboxylating) (EC 2.3.1.0), encoded by BGFGDJBK_00332.
- NADPH + H+ + 3-Oxooctodecanoyl-ACP ⇌ NADP + 3-Hydroxyoctodecanoyl-ACP in the cytosol. 3-Hydroxyoctodecanoyl-ACP:NADP+ oxidoreductase (EC 1.1.1.0), encoded by BGFGDJBK_00333.
- 3-Hydroxyoctodecanoyl-ACP ⇌ H2O + trans-Octodec-2-enoyl-ACP in the cytosol. trans-Octodec-2-enoyl-ACP hydro-lyase (EC 4.2.1.0), encoded by BGFGDJBK_00331.
- ATP + 1,2-Dianteisopentadecanoyl-sn-glycerol ⇌ ADP + 1,2-dianteisopentadecanoyl-sn-glycerol 3-phosphate in the cytosol. anteisopentadecanoyl-Diacylglycerol kinase (EC 2.7.1.107), encoded by BGFGDJBK_00124.
- CTP + 1,2-dianteisopentadecanoyl-sn-glycerol 3-phosphate → PPi + H+ + CDP-1,2-dianteisopentadecanoylglycerol in the cytosol. anteisopentadecanoyl-phosphatidate cytidylyltransferase (EC 2.7.7.41), encoded by BGFGDJBK_02956.
- 9-methyl-3-hydroxy-decanoyl-ACP ⇌ H2O + 9-methyl-trans-dec-2-enoyl-ACP in the cytosol. 9-methyl-3-hydroxy-decanoyl-ACP hydro-lyase (EC 4.2.1.0), encoded by BGFGDJBK_00331.
- H2O + 2-Acyl-sn-glycero-3-phosphoethanolamine tetradec-7-enoyl → H+ + Glycerophosphoethanolamine + tetradecenoate in the cytosol. Lysophospholipase L2 (2-acylglycerophosphoethanolamine, n-C14:1) (EC 3.1.1.5), encoded by BGFGDJBK_00847 or BGFGDJBK_00635.
- ATP + CoA + fa1 → PPi + AMP + fa1coa in the cytosol. FACOAL140(ISO) (EC 6.2.1.3), encoded by BGFGDJBK_02049 or BGFGDJBK_02636 or BGFGDJBK_02838.
- ATP + CoA + Carnitine → ADP + Phosphate + Carnitinyl-CoA in the cytosol. Carnitine-CoA Ligase, encoded by BGFGDJBK_02816 or BGFGDJBK_02816.
- Isopentenyldiphosphate + pendp → PPi + H+ + all-trans-Hexaprenyl diphosphate in the cytosol. PPTT (EC 2.5.1.-, 2.5.1.33), encoded by BGFGDJBK_01561.
- Isopentenyldiphosphate + all-trans-Hexaprenyl diphosphate → PPi + H+ + all-trans-Heptaprenyl diphosphate in the cytosol. trans-hexaprenyltranstransferase (EC 2.5.1.-, 2.5.1.30), encoded by BGFGDJBK_01561.
- ATP + CoA + fa11 → PPi + AMP + fa11coa in the cytosol. FACOAL170(ISO) (EC 6.2.1.3), encoded by BGFGDJBK_02049 or BGFGDJBK_02636 or BGFGDJBK_02838.
- H2O + H+ + L-2-Lysophosphatidylethanolamine → Glycerophosphoethanolamine + ocdca in the cytosol. Lysophospholipase L1 (2-acylglycerophosphoethanolamine, n-C18:0) (periplasm) (EC 3.1.1.5), encoded by BGFGDJBK_00847 or BGFGDJBK_00635.
- D-glucose-6-phosphate ⇌ D-fructose-6-phosphate in the cytosol. D-glucose-6-phosphate aldose-ketose-isomerase (EC 5.3.1.9), encoded by BGFGDJBK_01019.
- ATP + CoA + fa3 → PPi + AMP + fa3coa in the cytosol. FACOAL150(ISO) (EC 6.2.1.3), encoded by BGFGDJBK_02049 or BGFGDJBK_02636 or BGFGDJBK_02838.
- NAD + Dihydrolipoamide ⇌ NADH + H+ + Lipoamide in the cytosol. Dihydrolipoamide:NAD+ oxidoreductase (EC 1.8.1.4), encoded by BGFGDJBK_00617.
- H2O + 2-tetradec-7-enoyl-sn-glycerol 3-phosphate → 2 H+ + Glycerol-3-phosphate + tetradecenoate in the cytosol. Lysophospholipase L2 (2-acylglycerophosphotidate, n-C14:1) (EC 3.1.1.5), encoded by BGFGDJBK_00847 or BGFGDJBK_00635.
- H2O + three disacharide linked murein units (tetrapeptide crosslinked tetrapeptide (A2pm->D-ala) & tetrapeptide corsslinked tetrapeptide (A2pm->D-ala)) (middle of chain) ⇌ three disacharide linked murein units (tetrapeptide crosslinked tetrapeptide (A2pm->D-ala), one uncrosslinked tetrapaptide) (middle of chain) in the cytosol. murein D,D-endopeptidase (murein4px4px4p) (periplasm), encoded by BGFGDJBK_00064 or BGFGDJBK_01105.
- ATP + 1,2-Diacyl-sn-glycerol didodecanoyl → ADP + 1,2-didodecanoyl-sn-glycerol 3-phosphate in the cytosol. diacylglycerol kinase (n-C12:0) (EC 2.7.1.107), encoded by BGFGDJBK_00124.
- CTP + 1,2-didodecanoyl-sn-glycerol 3-phosphate → PPi + H+ + CDP-1,2-didodecanoylglycerol in the cytosol. CDP-diacylglycerol synthetase (n-C12:0) (EC 2.7.7.41), encoded by BGFGDJBK_02956.
- ATP + NH3 + Undecaprenyl-diphospho-N-acetylmuramoyl--N-acetylglucosamine-L-ala-D-glu-meso-2-6-diaminopimeloyl-D-ala-D-ala → ADP + Phosphate + H+ + Undecaprenyl-diphospho-N-acetylmuramoyl-(N-acetylglucosamine)-L-alanyl-D-glutaminyl-meso-2,6-diaminopimeloyl-D-alanyl-D-alanine in the cytosol. Undecaprenyl-diphospho-N-acetylmuramoyl-(N-acetylglucosamine)- (EC 6.3.1.2), encoded by BGFGDJBK_00362.
- (R)-3-hydroxy-cis-myristol-7-eoyl-[acyl-carrier protein] ⇌ H2O + trans-3-cis-7-myristoleoyl-[acyl-carrier protein] in the cytosol. 3-hydroxyacyl-[acyl-carrier-protein] dehydratase (n-C14:1) (EC 4.2.1.61), encoded by BGFGDJBK_00331.
- H2O + NG,NG-Dimethyl-L-arginine → Citrulline + (CH3)2NH in the cytosol. Nomega,Nomega'-dimethyl-L-arginine dimethylamidohydrolase (EC 3.5.3.18), encoded by BGFGDJBK_00529.
- H2O + Acetamide → NH3 + Acetate in the cytosol. Acetamide amidohydrolase (EC 3.5.1.4), encoded by BGFGDJBK_02599.
- H2O + NAD + AIR ⇌ NADH + 2 Formate + 4 H+ + 4-Amino-5-phosphomethyl-2-methylpyrimidine in the cytosol. 4-amino-2-methyl-5-phosphomethylpyrimidine synthetase, encoded by BGFGDJBK_02666.
- ATP + 1,2-Diisotetradecanoyl-sn-glycerol ⇌ ADP + 1,2-diisotetradecanoyl-sn-glycerol 3-phosphate in the cytosol. isotetradecanoyl-Diacylglycerol kinase (EC 2.7.1.107), encoded by BGFGDJBK_00124.
- CTP + 1,2-diisotetradecanoyl-sn-glycerol 3-phosphate → PPi + H+ + CDP-1,2-diisotetradecanoylglycerol in the cytosol. isotetradecanoyl-phosphatidate cytidylyltransferase (EC 2.7.7.41), encoded by BGFGDJBK_02956.
- ATP + PPi + H+ ⇌ ADP + Triphosphate in the cytosol. polyphosphate kinase (EC 2.7.4.1), encoded by BGFGDJBK_01533.
- AMP + Triphosphate ⇌ ADP + PPi in the cytosol. adenylate kinase (Inorganic triphosphate), encoded by BGFGDJBK_02768.
- 2 ATP + Reduced-Flavoproteins + 2 Cbi(II) ⇌ 3 H+ + 2 Triphosphate + 2 Adenosyl cobinamide + Oxidized-Flavoproteins in the cytosol. rxn42230_c0 (EC 2.5.1.17), encoded by BGFGDJBK_00834.
- ATP + CoA + H+ + D-Carnitine → ADP + Phosphate + D-carnitinyl-CoA in the cytosol. D-Carnitine-CoA Ligase, encoded by BGFGDJBK_02816 or BGFGDJBK_02816.
- H2O + TTP → PPi + 2 H+ + dTMP in the cytosol. Nucleoside triphosphate pyrophosphorylase (dttp) (EC 3.6.1.-), encoded by BGFGDJBK_00629.
- ATP + 1,2-Diacyl-sn-glycerol ditetradecanoyl → ADP + 1,2-ditetradecanoyl-sn-glycerol 3-phosphate in the cytosol. diacylglycerol kinase (n-C14:0) (EC 2.7.1.107), encoded by BGFGDJBK_00124.
- 2-Oxobutyrate + 2-Hydroxyethyl-ThPP ⇌ TPP + 2-Aceto-2-hydroxybutanoate in the cytosol. (S)-2-Aceto-2-hydroxybutanoate pyruvate-lyase (carboxylating) (EC 2.2.1.6), encoded by BGFGDJBK_02860 and BGFGDJBK_02861.
- ATP + 1,2-Diacyl-sn-glycerol dihexadec-9-enoyl → ADP + 1,2-dihexadec-9-enoyl-sn-glycerol 3-phosphate in the cytosol. diacylglycerol kinase (n-C16:1) (EC 2.7.1.107), encoded by BGFGDJBK_00124.
- CTP + 1,2-dihexadec-9-enoyl-sn-glycerol 3-phosphate → PPi + H+ + CDP-1,2-dihexadec-9-enoylglycerol in the cytosol. CDP-diacylglycerol synthetase (n-C16:1) (EC 2.7.7.41), encoded by BGFGDJBK_02956.
- H2O + 5-Hydroxyisourate → CO2 + H+ + (R)-Allantoin in the cytosol. rxn04132, no gene assigned.
- H2O + 5-Hydroxyisourate → CO2 + H+ + Allantoin in the cytosol. rxn04133, no gene assigned.
- NH3 + Glyoxalate → H2O + Iminoglycine in the cytosol. RXN-13329, no gene assigned.
- Enterobactin + fe3 → Fe-enterochlin in the extracellular. enterobactin Fe(III) binding (spontaneous), no gene assigned.
- 0.516638 dATP + 0.516638 dGTP + 0.516638 dCTP + 0.516638 TTP → DNA + 2.06655 PPi in the cytosol. DNA synthesis, encoded by (BGFGDJBK_01751 and BGFGDJBK_02015 and (BGFGDJBK_02375 or BGFGDJBK_01434 or BGFGDJBK_00705) and BGFGDJBK_00865 and BGFGDJBK_01298 and BGFGDJBK_01128 and BGFGDJBK_02011 and BGFGDJBK_01104 and BGFGDJBK_00138 and BGFGDJBK_02010 and BGFGDJBK_01127 and BGFGDJBK_02014 and BGFGDJBK_01167 and BGFGDJBK_01758 and BGFGDJBK_02133) or BGFGDJBK_00200.
- 0.524959 ATP + 0.647183 GTP + 0.398729 CTP + 0.430787 UTP → mRNA + 2.00166 PPi in the cytosol. mRNA synthesis, encoded by (BGFGDJBK_01536 or BGFGDJBK_01537) and BGFGDJBK_01166 and BGFGDJBK_01107 and BGFGDJBK_00903 and (BGFGDJBK_01536 or BGFGDJBK_01537) and BGFGDJBK_02043.
- H2S2O3 + O-Acetyl-L-serine + trdrd → Acetate + H+ + Sulfite + L-Cysteine + trdox in the cytosol. O3-acetyl-L-serine:thiosulfate 2-amino-2-carboxyethyltransferase (reducing, L-cysteine-forming) (EC 2.5.1.47, 2.5.1.49), encoded by BGFGDJBK_00485.
- H2O + trdox + Peptide-L-methionine ⇌ trdrd + Peptide-L-methionine (R)-S-oxide in the cytosol. peptide-methionine:thioredoxin-disulfide S-oxidoreductase (EC 1.8.4.12), encoded by BGFGDJBK_02878.
- ATP + H2CO3 + Holo-[carboxylase] → ADP + Phosphate + H+ + Carboxybiotin-carboxyl-carrier protein in the cytosol. biotin-carboxyl-carrier-protein:carbon-dioxide ligase (ADP-forming) (EC 6.3.4.14), encoded by BGFGDJBK_00588 and BGFGDJBK_00551 and (BGFGDJBK_03029 or BGFGDJBK_00587).
- Acetyl-CoA + Carboxybiotin-carboxyl-carrier protein → Malonyl-CoA + Holo-[carboxylase] in the cytosol. Acetyl-CoA:carbon-dioxide ligase (ADP-forming) (EC 6.4.1.2), encoded by BGFGDJBK_00330.